A KEGG organism pathway
Organism: Vibrio pomeroyi YSX02
The steps and any description are KEGG's general ones. This genome's genes are matched to them by orthology.
Only part of this genome's gene assignments is listed here.

Reaction sequence 1
1. Nitrate => Nitrite. Nitrite + Acceptor + H2O <=> Nitrate + Reduced acceptor (R00798, EC 1.7.99.-). Catalysed by nitrate reductase (cytochrome): napA (L0992_17675). Alternatively: 2 Ferrocytochrome + Nitrate <=> 2 Ferricytochrome + Nitrite + H2O (R03071, EC 1.9.6.1). Catalysed by nitrate reductase (cytochrome): napA.
2. Nitrite => Ammonia. Ammonia + 2 H2O + 6 Ferricytochrome c <=> Nitrite + 6 Ferrocytochrome c + 6 H+ (R05712, EC 1.7.2.2). Catalysed by nitrite reductase (cytochrome c-552): nrfA (L0992_09960).

This pathway is Nitrogen cycle - Vibrio pomeroyi YSX02.
KEGG pathway vpx01310
Class: Pathway map

Modules complete in this genome
* Dissimilatory nitrate reduction, nitrate => ammonia (M00530)
